One subsystem of modelSbo (franciscozorrilla/Chalmers-iGEM2018), a genome-scale metabolic model of an organism or community that the file does not name: 30 reactions and 21 genes.

1. 1,3-beta-glucan synthase, EC 2.4.1.34
   UDP-D-glucose [cytoplasm] → (1->3)-beta-D-glucan [cell envelope] + H+ [cytoplasm] + UDP [cytoplasm]
   Genes: (KQC43849.1 and KQC42449.1) or KQC42051.1 or KQC42421.1 or KQC43145.1 or KQC43849.1 or KQC45241.1
   Note: Included by getModelFromHomology

2. catalase, EC 1.11.1.6
   2 hydrogen peroxide → 2 H2O + oxygen  (cytoplasm)
   Genes: KQC43801.1 or KQC44730.1
   Note: Included by getModelFromHomology

3. catalase, EC 1.11.1.6
   2 hydrogen peroxide → 2 H2O + oxygen  (peroxisome)
   Genes: KQC43801.1 or KQC44730.1
   Note: Included by getModelFromHomology

4. glycerol-3-phosphate dehydrogenase (NAD), EC 1.1.1.8
   dihydroxyacetone phosphate + H+ + NADH → glycerol 3-phosphate + NAD  (cytoplasm)
   Genes: KQC41191.1 or KQC44985.1
   Note: Included by getModelFromHomology

5. glycerol-3-phosphate dehydrogenase (NAD), EC 1.1.1.8
   dihydroxyacetone phosphate + H+ + NADH → glycerol 3-phosphate + NAD  (mitochondrion)
   Genes: KQC41191.1 or KQC44985.1
   Note: Included by getModelFromHomology

6. L-lactaldehyde:NADP+ 1-oxidoreductase, EC 1.1.1.-, 1.1.1.21, 1.1.1.265, 1.1.1.283
   H+ + methylglyoxal + NADPH → (S)-lactaldehyde + NADP(+)  (cytoplasm)
   Genes: KQC41275.1 or KQC42888.1 or KQC43471.1 or KQC43915.1 or KQC44014.1 or KQC44477.1
   Note: Included by getModelFromHomology

7. phosphatidylinositol 4-kinase (1-16:0, 2-16:1), cell envelope, EC 2.7.1.67
   ATP + 1-phosphatidyl-1D-myo-inositol (1-16:0, 2-16:1) → H+ + ADP + 1-phosphatidyl-1D-myo-inositol 4-phosphate (1-16:0, 2-16:1)  (cell envelope)
   Genes: KQC41583.1 or KQC42389.1 or KQC43062.1 or KQC43063.1
   Note: Included by getModelFromHomology

8. PI 4-P 5-kinase (1-16:0, 2-16:1), cell envelope, EC 2.7.1.68
   ATP + 1-phosphatidyl-1D-myo-inositol 4-phosphate (1-16:0, 2-16:1) → H+ + ADP + 1-phosphatidyl-1D-myo-inositol 4,5-bisphosphate (1-16:0, 2-16:1)  (cell envelope)
   Genes: KQC44772.1
   Note: Included by getModelFromHomology

9. phosphatidylinositol 4-kinase (1-16:1, 2-16:1), cell envelope, EC 2.7.1.67
   ATP + 1-phosphatidyl-1D-myo-inositol (1-16:1, 2-16:1) → H+ + ADP + 1-phosphatidyl-1D-myo-inositol 4-phosphate (1-16:1, 2-16:1)  (cell envelope)
   Genes: KQC41583.1 or KQC42389.1 or KQC43062.1 or KQC43063.1
   Note: Included by getModelFromHomology

10. PI 4-P 5-kinase (1-16:1, 2-16:1), cell envelope, EC 2.7.1.68
   ATP + 1-phosphatidyl-1D-myo-inositol 4-phosphate (1-16:1, 2-16:1) → H+ + ADP + 1-phosphatidyl-1D-myo-inositol 4,5-bisphosphate (1-16:1, 2-16:1)  (cell envelope)
   Genes: KQC44772.1
   Note: Included by getModelFromHomology

11. phosphatidylinositol 4-kinase (1-18:0, 2-16:1), cell envelope, EC 2.7.1.67
   ATP + 1-phosphatidyl-1D-myo-inositol (1-18:0, 2-16:1) → H+ + ADP + 1-phosphatidyl-1D-myo-inositol 4-phosphate (1-18:0, 2-16:1)  (cell envelope)
   Genes: KQC41583.1 or KQC42389.1 or KQC43062.1 or KQC43063.1
   Note: Included by getModelFromHomology

12. PI 4-P 5-kinase (1-18:0, 2-16:1), cell envelope, EC 2.7.1.68
   ATP + 1-phosphatidyl-1D-myo-inositol 4-phosphate (1-18:0, 2-16:1) → H+ + ADP + 1-phosphatidyl-1D-myo-inositol 4,5-bisphosphate (1-18:0, 2-16:1)  (cell envelope)
   Genes: KQC44772.1
   Note: Included by getModelFromHomology

13. phosphatidylinositol 4-kinase (1-18:1, 2-16:1), cell envelope, EC 2.7.1.67
   ATP + 1-phosphatidyl-1D-myo-inositol (1-18:1, 2-16:1) → H+ + ADP + 1-phosphatidyl-1D-myo-inositol 4-phosphate (1-18:1, 2-16:1)  (cell envelope)
   Genes: KQC41583.1 or KQC42389.1 or KQC43062.1 or KQC43063.1
   Note: Included by getModelFromHomology

14. PI 4-P 5-kinase (1-18:1, 2-16:1), cell envelope, EC 2.7.1.68
   ATP + 1-phosphatidyl-1D-myo-inositol 4-phosphate (1-18:1, 2-16:1) → H+ + ADP + 1-phosphatidyl-1D-myo-inositol 4,5-bisphosphate (1-18:1, 2-16:1)  (cell envelope)
   Genes: KQC44772.1
   Note: Included by getModelFromHomology

15. phosphatidylinositol 4-kinase (1-16:0, 2-18:1), cell envelope, EC 2.7.1.67
   ATP + 1-phosphatidyl-1D-myo-inositol (1-16:0, 2-18:1) → H+ + ADP + 1-phosphatidyl-1D-myo-inositol 4-phosphate (1-16:0, 2-18:1)  (cell envelope)
   Genes: KQC41583.1 or KQC42389.1 or KQC43062.1 or KQC43063.1
   Note: Included by getModelFromHomology

16. PI 4-P 5-kinase (1-16:0, 2-18:1), cell envelope, EC 2.7.1.68
   ATP + 1-phosphatidyl-1D-myo-inositol 4-phosphate (1-16:0, 2-18:1) → H+ + ADP + 1-phosphatidyl-1D-myo-inositol 4,5-bisphosphate (1-16:0, 2-18:1)  (cell envelope)
   Genes: KQC44772.1
   Note: Included by getModelFromHomology

17. phosphatidylinositol 4-kinase (1-16:1, 2-18:1), cell envelope, EC 2.7.1.67
   ATP + 1-phosphatidyl-1D-myo-inositol (1-16:1, 2-18:1) → H+ + ADP + 1-phosphatidyl-1D-myo-inositol 4-phosphate (1-16:1, 2-18:1)  (cell envelope)
   Genes: KQC41583.1 or KQC42389.1 or KQC43062.1 or KQC43063.1
   Note: Included by getModelFromHomology

18. PI 4-P 5-kinase (1-16:1, 2-18:1), cell envelope, EC 2.7.1.68
   ATP + 1-phosphatidyl-1D-myo-inositol 4-phosphate (1-16:1, 2-18:1) → H+ + ADP + 1-phosphatidyl-1D-myo-inositol 4,5-bisphosphate (1-16:1, 2-18:1)  (cell envelope)
   Genes: KQC44772.1
   Note: Included by getModelFromHomology

19. phosphatidylinositol 4-kinase (1-18:0, 2-18:1), cell envelope, EC 2.7.1.67
   ATP + 1-phosphatidyl-1D-myo-inositol (1-18:0, 2-18:1) → H+ + ADP + 1-phosphatidyl-1D-myo-inositol 4-phosphate (1-18:0, 2-18:1)  (cell envelope)
   Genes: KQC41583.1 or KQC42389.1 or KQC43062.1 or KQC43063.1
   Note: Included by getModelFromHomology

20. PI 4-P 5-kinase (1-18:0, 2-18:1), cell envelope, EC 2.7.1.68
   ATP + 1-phosphatidyl-1D-myo-inositol 4-phosphate (1-18:0, 2-18:1) → H+ + ADP + 1-phosphatidyl-1D-myo-inositol 4,5-bisphosphate (1-18:0, 2-18:1)  (cell envelope)
   Genes: KQC44772.1
   Note: Included by getModelFromHomology

21. phosphatidylinositol 4-kinase (1-18:1, 2-18:1), cell envelope, EC 2.7.1.67
   ATP + 1-phosphatidyl-1D-myo-inositol (1-18:1, 2-18:1) → H+ + ADP + 1-phosphatidyl-1D-myo-inositol 4-phosphate (1-18:1, 2-18:1)  (cell envelope)
   Genes: KQC41583.1 or KQC42389.1 or KQC43062.1 or KQC43063.1
   Note: Included by getModelFromHomology

22. PI 4-P 5-kinase (1-18:1, 2-18:1), cell envelope, EC 2.7.1.68
   ATP + 1-phosphatidyl-1D-myo-inositol 4-phosphate (1-18:1, 2-18:1) → H+ + ADP + 1-phosphatidyl-1D-myo-inositol 4,5-bisphosphate (1-18:1, 2-18:1)  (cell envelope)
   Genes: KQC44772.1
   Note: Included by getModelFromHomology

23. PI 4-P 5-kinase (1-16:0, 2-16:1), nucleus, EC 2.7.1.68
   ATP + 1-phosphatidyl-1D-myo-inositol 4-phosphate (1-16:0, 2-16:1) → ADP + H+ + 1-phosphatidyl-1D-myo-inositol 4,5-bisphosphate (1-16:0, 2-16:1)  (nucleus)
   Genes: KQC44772.1
   Note: Included by getModelFromHomology

24. PI 4-P 5-kinase (1-16:1, 2-16:1), nucleus, EC 2.7.1.68
   ATP + 1-phosphatidyl-1D-myo-inositol 4-phosphate (1-16:1, 2-16:1) → ADP + H+ + 1-phosphatidyl-1D-myo-inositol 4,5-bisphosphate (1-16:1, 2-16:1)  (nucleus)
   Genes: KQC44772.1
   Note: Included by getModelFromHomology

25. PI 4-P 5-kinase (1-18:0, 2-16:1), nucleus, EC 2.7.1.68
   ATP + 1-phosphatidyl-1D-myo-inositol 4-phosphate (1-18:0, 2-16:1) → ADP + H+ + 1-phosphatidyl-1D-myo-inositol 4,5-bisphosphate (1-18:0, 2-16:1)  (nucleus)
   Genes: KQC44772.1
   Note: Included by getModelFromHomology

26. PI 4-P 5-kinase (1-18:1, 2-16:1), nucleus, EC 2.7.1.68
   ATP + 1-phosphatidyl-1D-myo-inositol 4-phosphate (1-18:1, 2-16:1) → ADP + H+ + 1-phosphatidyl-1D-myo-inositol 4,5-bisphosphate (1-18:1, 2-16:1)  (nucleus)
   Genes: KQC44772.1
   Note: Included by getModelFromHomology

27. PI 4-P 5-kinase (1-16:0, 2-18:1), nucleus, EC 2.7.1.68
   ATP + 1-phosphatidyl-1D-myo-inositol 4-phosphate (1-16:0, 2-18:1) → ADP + H+ + 1-phosphatidyl-1D-myo-inositol 4,5-bisphosphate (1-16:0, 2-18:1)  (nucleus)
   Genes: KQC44772.1
   Note: Included by getModelFromHomology

28. PI 4-P 5-kinase (1-16:1, 2-18:1), nucleus, EC 2.7.1.68
   ATP + 1-phosphatidyl-1D-myo-inositol 4-phosphate (1-16:1, 2-18:1) → ADP + H+ + 1-phosphatidyl-1D-myo-inositol 4,5-bisphosphate (1-16:1, 2-18:1)  (nucleus)
   Genes: KQC44772.1
   Note: Included by getModelFromHomology

29. PI 4-P 5-kinase (1-18:0, 2-18:1), nucleus, EC 2.7.1.68
   ATP + 1-phosphatidyl-1D-myo-inositol 4-phosphate (1-18:0, 2-18:1) → ADP + H+ + 1-phosphatidyl-1D-myo-inositol 4,5-bisphosphate (1-18:0, 2-18:1)  (nucleus)
   Genes: KQC44772.1
   Note: Included by getModelFromHomology

30. PI 4-P 5-kinase (1-18:1, 2-18:1), nucleus, EC 2.7.1.68
   ATP + 1-phosphatidyl-1D-myo-inositol 4-phosphate (1-18:1, 2-18:1) → ADP + H+ + 1-phosphatidyl-1D-myo-inositol 4,5-bisphosphate (1-18:1, 2-18:1)  (nucleus)
   Genes: KQC44772.1
   Note: Included by getModelFromHomology

Genes: KQC43849.1, KQC42449.1, KQC42051.1, KQC42421.1, KQC43145.1, KQC45241.1, KQC43801.1, KQC44730.1, KQC41191.1, KQC44985.1, KQC41275.1, KQC42888.1, KQC43471.1, KQC43915.1, KQC44014.1, KQC44477.1, KQC41583.1, KQC42389.1, KQC43062.1, KQC43063.1, KQC44772.1

Subsystem: MAPK signaling pathway - yeast